One subsystem of FSW8-bin-2 (celawson87/reverseEcology), a genome-scale metabolic model of an organism or community that the file does not name: 11 reactions and 7 genes.
The model file names no subsystems; reactions are grouped by the subsystem or pathway that their identifiers have in BiGG, VMH, KEGG or MetaCyc, so a group may be only a fragment of its pathway.

1. 2 amino 4 hydroxy 6 D erythro 1 2 3 trihydroxypropyl 7 8 dihydropteridine glycolaldehyde lyase, EC 4.1.2.25
   Dihydroneopterin <=> Glycolaldehyde + 6-hydroxymethyl dihydropterin  (cytosol)
   Genes: FSW8-bin-2_CDS_1739

2. ATP 2 amino 4 hydroxy 6 hydroxymethyl 7 8 dihydropteridine 6 pyrophosphotransferase, EC 2.7.6.3
   ATP + 6-hydroxymethyl dihydropterin <=> AMP + H+ + 2-Amino-4-hydroxy-6-hydroxymethyl-7-8-dihydropteridinediphosphate  (cytosol)
   Genes: FSW8-bin-2_CDS_1740

3. 2 amino 4 hydroxy 6 hydroxymethyl 7 8 dihydropteridine diphosphate 4 aminobenzoate 2 amino 4 hydroxydihydropteridine 6 methenyltransferase, EC 2.5.1.15
   ABEE + 2-Amino-4-hydroxy-6-hydroxymethyl-7-8-dihydropteridinediphosphate => PPi + H+ + Dihydropteroate  (cytosol)
   Genes: FSW8-bin-2_CDS_1738

4. 2 amino 4 hydroxy 6 hydroxymethyl 7 8 dihydropteridine 4 aminobenzoate 2 amino 4 hydroxydihydropteridine 6 methenyltransferase, EC 2.5.1.15
   ABEE + 6-hydroxymethyl dihydropterin <=> H2O + Dihydropteroate  (cytosol)
   Genes: FSW8-bin-2_CDS_1738

5. 7,8-dihydropteroate:L-glutamate ligase (ADP-forming), EC 6.3.2.12, 6.3.2.17
   ATP + L-Glutamate + Dihydropteroate => ADP + Phosphate + H+ + Dihydrofolate  (cytosol)
   Genes: FSW8-bin-2_CDS_1931 and FSW8-bin-2_CDS_1931

6. chorismate:L-glutamine aminotransferase, EC 2.6.1.85
   L-Glutamine + Chorismate <=> L-Glutamate + ADC  (cytosol)
   Genes: FSW8-bin-2_CDS_1379 or FSW8-bin-2_CDS_1379

7. Tetrahydrofolate:L-glutamate gamma-ligase (ADP-forming), EC 6.3.2.17
   ATP + L-Glutamate + Tetrahydrofolate => ADP + Phosphate + H+ + THF-L-glutamate  (cytosol)
   Genes: FSW8-bin-2_CDS_1931 and FSW8-bin-2_CDS_1931

8. GTP 8 9 hydrolase, EC 3.5.4.16
   H2O + GTP => Formamidopyrimidine nucleoside triphosphate  (cytosol)
   Genes: FSW8-bin-2_CDS_1737 or FSW8-bin-2_CDS_1736

9. formamidopyrimidine nucleoside triphosphate amidohydrolase, EC 3.5.4.16
   H2O + Formamidopyrimidine nucleoside triphosphate <=> Formate + H+ + 2,5-Diaminopyrimidine nucleoside triphosphate  (cytosol)
   Genes: FSW8-bin-2_CDS_1737 or FSW8-bin-2_CDS_1736

10. 2 5 Diaminopyrimidine nucleoside triphosphate mutase, EC 3.5.4.16
   2,5-Diaminopyrimidine nucleoside triphosphate <=> 2,5-Diamino-6-(5'-triphosphoryl-3',4'-trihydroxy-2'-oxopentyl)- amino-4-oxopyrimidine  (cytosol)
   Genes: FSW8-bin-2_CDS_1737 or FSW8-bin-2_CDS_1736

11. 2 Amino 4 hydroxy 6 erythro 1 2 3 trihydroxypropyl dihydropteridine triphosphate hydrolase, EC 3.5.4.16
   2,5-Diamino-6-(5'-triphosphoryl-3',4'-trihydroxy-2'-oxopentyl)- amino-4-oxopyrimidine => H2O + 7,8-Dihydroneopterin 3'-triphosphate  (cytosol)
   Genes: FSW8-bin-2_CDS_1737 or FSW8-bin-2_CDS_1736

Genes: FSW8-bin-2_CDS_1738, FSW8-bin-2_CDS_1739, FSW8-bin-2_CDS_1737, FSW8-bin-2_CDS_1736, FSW8-bin-2_CDS_1740, FSW8-bin-2_CDS_1379, FSW8-bin-2_CDS_1931

Subsystem: Folate biosynthesis